Inorganic Ion Transport and Metabolism in Desulfosporosinus orientis DSM 765
Subsystem of KBase model GCF_000235605.1, a genome-scale metabolic model of Desulfosporosinus orientis DSM 765. It holds 7 reactions and 17 genes.
The model file names no subsystems; reactions are grouped by the subsystem or pathway that their identifiers have in BiGG, VMH, KEGG or MetaCyc, so a group may be only a fragment of its pathway.

reaction | equation | compartment | EC | gene rule | PMID
Cadmium-translocating P-type ATPase | H2O [cytosol] + ATP [cytosol] + Cd2+ [cytosol] → ADP [cytosol] + Phosphate [cytosol] + H+ [cytosol] + Cd2+ [extracellular space] | several | 3.6.3.3, 3.6.3.46, 3.A.3.-.- | DESOR_RS02740 and DESOR_RS12815 and DESOR_RS17585 and DESOR_RS07370 | -
iron (II) transport via ABC system | H2O [cytosol] + ATP [cytosol] + Fe2+ [extracellular space] → ADP [cytosol] + Phosphate [cytosol] + H+ [cytosol] + Fe2+ [cytosol] | several | - | DESOR_RS12845 and DESOR_RS07095 and DESOR_RS12840 and DESOR_RS16580 | -
phosphate-transporting ATPase | H2O [cytosol] + ATP [cytosol] + Phosphate [extracellular space] ⇌ ADP [cytosol] + 2 Phosphate [cytosol] + H+ [cytosol] | several | 3.6.3.27, 3.A.1.7.-, 7.3.2.1 | DESOR_RS15585 and DESOR_RS15595 and DESOR_RS10345 and DESOR_RS10360 and DESOR_RS15580 and DESOR_RS10355 and DESOR_RS10350 and DESOR_RS15590 | -
zinc transport via ABC system | H2O [cytosol] + ATP [cytosol] + Zn2+ [extracellular space] → ADP [cytosol] + Phosphate [cytosol] + Zn2+ [cytosol] + H+ [cytosol] | several | 3.A.1.15.-, 7.2.2.s | DESOR_RS02320 | -
ATP phosphohydrolase (ferric-ion-transporting) | H2O [cytosol] + ATP [cytosol] + fe3 [extracellular space] → ADP [cytosol] + Phosphate [cytosol] + H+ [cytosol] + fe3 [cytosol] | several | 3.6.3.30, 7.2.2.e | - | -
Mercury (Hg+2) ABC transporter | H2O [cytosol] + ATP [cytosol] + Hg2+ [cytosol] → ADP [cytosol] + Phosphate [cytosol] + H+ [cytosol] + Hg2+ [extracellular space] | several | - | DESOR_RS02740 and DESOR_RS12815 and DESOR_RS17585 and DESOR_RS07370 | -
Hydrogen sulfide oxidation | Sulfate + H+ → 2 O2 + H2S | cytosol | - | - | -

Genes: DESOR_RS02740, DESOR_RS12815, DESOR_RS17585, DESOR_RS07370, DESOR_RS12845, DESOR_RS07095, DESOR_RS12840, DESOR_RS16580, DESOR_RS15585, DESOR_RS15595, DESOR_RS10345, DESOR_RS10360, DESOR_RS15580, DESOR_RS10355, DESOR_RS10350, DESOR_RS15590, DESOR_RS02320